D-galacturonate degradation II in Pseudomonas putida KT2440
Subsystem of RA11 (SystemsBioinformatics/pub-data), a genome-scale metabolic model of Pseudomonas putida KT2440. It holds 3 reactions and 4 genes.

1. 5-dehydro-4-deoxy-D-glucarate dehydratase (4.2.1.41-RXN), EC 4.2.1.41
   5-dehydro-4-deoxy-D-glucarate + H+ -> CO2 + 2,5-dioxopentanoate + H2O  (system)
   Genes: PP_3599

2. alpha-ketoglutarate semialdehyde dehydrogenase;2,5-dioxopentanoate dehydrogenase;alpha-ketoglutaric semialdehyde dehydrogenase (25-DIOXOVALERATE-DEHYDROGENASE-RXN), EC 1.2.1.26
   2,5-dioxopentanoate + NADP+ + H2O -> 2-oxoglutarate + NADPH + 2 H+  (system)
   Genes: PP_1256 or PP_2694

3. D-galacturonate dehydrogenase (URONATE-DEHYDROGENASE-RXN), EC 1.1.1.203
   beta-D-galacturonate + NAD+ -> D-galactaro-1,5-lactone + NADH + H+  (system)
   Genes: PP_1171
   Evidence: PMID 22493433

Genes: PP_3599, PP_1256, PP_2694, PP_1171